Ubiquinone and other terpenoid-quinone biosynthesis in an organism or community that the file does not name
Subsystem of Escherichia_33 (cgj-tang/MAMBO_MCMC_run), a genome-scale metabolic model of an organism or community that the file does not name. It holds 15 reactions and 14 genes.
The model file names no subsystems; reactions are grouped by the subsystem or pathway that their identifiers have in BiGG, VMH, KEGG or MetaCyc, so a group may be only a fragment of its pathway.

reaction | equation | compartment | EC | gene rule | PMID
Chorismate hydroxymutase | Chorismate <=> Isochorismate | cytosol_0 | 5.4.4.2, 5.4.99.6 | kb|g.3206.peg.3854 | -
2-succinyl-5-enolpyruvyl-6-hydroxy-3-cyclohexene-1-carboxylate | 2-Oxoglutarate + H+ + Isochorismate => CO2 + 2-Succinyl-5-enolpyruvyl-6-hydroxy-3-cyclohexene-1-carboxylate | cytosol_0 | 2.2.1.9 | kb|g.3206.peg.3051 | -
L-Tyrosine:2-oxoglutarate aminotransferase | 2-Oxoglutarate + L-Tyrosine <=> L-Glutamate + p-hydroxyphenylpyruvate | cytosol_0 | 2.6.1.1, 2.6.1.5, 2.6.1.57 | (kb|g.3206.peg.765) or ((kb|g.3206.peg.4627) and unknown gene) | -
O-Succinylbenzoate:CoA ligase (AMP-forming) | ATP + CoA + H+ + Succinylbenzoate => PPi + AMP + Succinylbenzoyl-CoA | cytosol_0 | 6.2.1.26 | kb|g.3206.peg.3141 | -
rxn05024 | H+ + Succinylbenzoyl-CoA => H2O + 1,4-Dihydroxy-2-naphthoyl-CoA | cytosol_0 | 4.1.3.36 | kb|g.3206.peg.3721 | -
rxn03397_c0 | S-Adenosyl-L-methionine + 2-Octaprenyl-6-methoxy-1,4-benzoquinone => S-Adenosyl-homocysteine + H+ + 2-Octaprenyl-3-methyl-6-methoxy-1,4-benzoquinone | cytosol_0 | 2.1.1.201 | kb|g.3206.peg.1104 | -
2-Octaprenyl-3-methyl-6-methoxy-1,4-benzoquinone ,NADPH2:oxygen | NADPH + O2 + 2-Octaprenyl-3-methyl-6-methoxy-1,4-benzoquinone => H2O + NADP + 2-Octaprenyl-3-methyl-5-hydroxy-6-methoxy-1,4-benzoquinone | cytosol_0 | 1.14.13.- | kb|g.3206.peg.4081 | -
3-demethylubiquinone-9 3-o-methyltransferase | S-Adenosyl-L-methionine + 2-Octaprenyl-3-methyl-5-hydroxy-6-methoxy-1,4-benzoquinone => S-Adenosyl-homocysteine + Ubiquinone-8 | cytosol_0 | 2.1.1.64 | unknown gene | -
chorismate pyruvate-lyase (4-hydroxybenzoate-forming) | Chorismate => Pyruvate + 4-Hydroxybenzoate | cytosol_0 | 4.1.3.40 | kb|g.3206.peg.851 | -
Hydroxybenzoate octaprenyltransferase | 4-Hydroxybenzoate + Farnesylfarnesylgeraniol => PPi + 3-Octaprenyl-4-hydroxybenzoate | cytosol_0 | 2.5.1.-, 2.5.1.39 | kb|g.3206.peg.510 | -
Octaprenyl-hydroxybenzoate decarboxylase | H+ + 3-Octaprenyl-4-hydroxybenzoate => CO2 + 2-Octaprenylphenol | cytosol_0 | 4.1.1.- | (kb|g.3206.peg.3044) or (kb|g.3206.peg.1839) | -
rxn03394 | NADPH + O2 + H+ + 2-Octaprenylphenol => H2O + NADP + 2-Octaprenyl-6-hydroxyphenol | cytosol_0 | 1.14.13.- | kb|g.3206.peg.1960 | -
2-octaprenyl-6-hydroxyphenol methylase | S-Adenosyl-L-methionine + 2-Octaprenyl-6-hydroxyphenol => S-Adenosyl-homocysteine + H+ + 2-Octaprenyl-6-methoxyphenol | cytosol_0 | 2.1.1.222 | unknown gene | -
rxn04673 | 1-4-Dihydroxy-2-naphthoate + Phytyl diphosphate => CO2 + PPi + H+ + Demethylphylloquinone | cytosol_0 | 2.5.1.- | kb|g.3206.peg.2 | -
rxn04674 | S-Adenosyl-L-methionine + Demethylphylloquinone => S-Adenosyl-homocysteine + H+ + Vitamin K1 | cytosol_0 | 2.1.1.163 | kb|g.3206.peg.1104 | -

Genes: kb|g.3206.peg.3854, kb|g.3206.peg.4081, kb|g.3206.peg.1104, kb|g.3206.peg.765, kb|g.3206.peg.4627, kb|g.3206.peg.3051, kb|g.3206.peg.3721, kb|g.3206.peg.3141, kb|g.3206.peg.851, kb|g.3206.peg.3044, kb|g.3206.peg.1839, kb|g.3206.peg.1960, kb|g.3206.peg.2, kb|g.3206.peg.510